Cardiolipin Biosynthesis CL(22:5(4Z,7Z,10Z,13Z,16Z)/16:1(9Z)/18:0/18:0) (SMP0316841)

Organism: Mus musculus
Category: Metabolite Pathway / Metabolic

Description:
Cardiolipin (CL) is an important component of the inner mitochondrial membrane where it constitutes about 20% of the total lipid composition. It is essential for the optimal function of numerous enzymes that are involved in mitochondrial energy metabolism (Wikipedia). Cardiolipin biosynthesis occurs mainly in the mitochondria, but there also exists an alternative synthesis route for CDP-diacylglycerol that takes place in the endoplasmic reticulum. This second route may supplement this pathway. All membrane-localized enzymes are coloured dark green in the image. First, dihydroxyacetone phosphate (or glycerone phosphate) from glycolysis is used by the cytosolic enzyme glycerol-3-phosphate dehydrogenase [NAD(+)] to synthesize sn-glycerol 3-phosphate. Second, the mitochondrial outer membrane enzyme glycerol-3-phosphate acyltransferase esterifies an acyl-group to the sn-1 position of sn-glycerol 3-phosphate to form 1-acyl-sn-glycerol 3-phosphate (lysophosphatidic acid or LPA). Third, the enzyme 1-acyl-sn-glycerol-3-phosphate acyltransferase converts LPA into phosphatidic acid (PA or 1,2-diacyl-sn-glycerol 3-phosphate) by esterifying an acyl-group to the sn-2 position of the glycerol backbone. PA is then transferred to the inner mitochondrial membrane to continue cardiolipin synthesis. Fourth, magnesium-dependent phosphatidate cytidylyltransferase catalyzes the conversion of PA into CDP-diacylglycerol. Fifth, CDP-diacylglycerol--glycerol-3-phosphate 3-phosphatidyltransferase synthesizes phosphatidylglycerophosphate (PGP). Sixth, phosphatidylglycerophosphatase and protein-tyrosine phosphatase dephosphorylates PGP to form phosphatidylglycerol (PG). Last, cardiolipin synthase catalyzes the synthesis of cardiolipin by transferring a phosphatidyl group from a second CDP-diacylglycerol to PG. It requires a divalent metal cation cofactor.

References:
PMID 3027100, PMID 3755721, PMID 3015943, PMID 1721057, PMID 16682971, PMID 16141072